One subsystem of SRR9274759.asm1 (Gibbons-Lab/2021_microbiome_course_data), a genome-scale metabolic model of an organism or community that the file does not name: 6 reactions and 8 genes.
The model file names no subsystems; reactions are grouped by the subsystem or pathway that their identifiers have in BiGG, VMH, KEGG or MetaCyc, so a group may be only a fragment of its pathway.

- 3-Hydroxypropanal + H+ + NADH <-> 1,3-Propanediol + NAD+ in the cytosol. 1,3-propanediol dehydrogenase (EC 1.1.1.202), encoded by k141_143_3.
- Butanoyl-CoA <-> Isobutyryl-CoA in the cytosol. Isobutyryl-CoA mutase (EC 5.4.99.13), encoded by k141_90_3.
- Myo-Inositol + NAD+ -> 2-Inosose + H+ + NADH in the cytosol. Inositol 2-dehydrogenase (EC 1.1.1.18), no gene assigned.
- Acetoacetate + Succinyl-CoA <-> Acetoacetyl-CoA + Succinate in the cytosol. 3-oxoacid CoA-transferase (Succinyl-CoA: acetoacetate) (EC 2.8.3.5), encoded by k141_77_15.
- 2 H+ [periplasm] + Menaquinone 8 [cytosol] + Succinate [cytosol] -> Fumarate [cytosol] + 2 H+ [cytosol] + Menaquinol 8 [cytosol]. Fumarate reductase / succinate dehydrogenase (irreversible) (periplasmic, membrane potential dissipating), encoded by k141_142_37 or (k141_47_11 and k141_47_12 and k141_47_13).
- ATP + Phosphate + Pyruvate -> AMP + H+ + Phosphoenolpyruvate + Diphosphate in the cytosol. Pyruvate,phosphate dikinase. (EC 2.7.9.1), encoded by k141_30_54.

Genes: k141_143_3, k141_142_37, k141_47_11, k141_47_12, k141_47_13, k141_90_3, k141_77_15, k141_30_54

Subsystem: Central Metabolism